AGORA2 Streptococcus mutans 66 2A: Nucleotide interconversion
Organism: Streptococcus mutans 66 2A
55 reactions and 45 genes.

- AMP + ATP ⇌ 2 ADP in the cytosol. Adenylate Kinase (EC 2.7.4.3), encoded by 857111.3.687_17.peg. Rhea 12976; KEGG R00127; MetaNetX MNXR95450.
- AMP + dTTP ⇌ ADP + dTDP in the cytosol. adenylate kinase (dTTP), encoded by 857111.3.687_17.peg.
- AMP + GTP ⇌ ADP + GDP in the cytosol. Adentylate Kinase (GTP) (EC 2.7.4.10, 2.7.4.4), encoded by 857111.3.687_17.peg. MetaNetX MNXR95452.
- ATP → 3,5-cyclic AMP(1-) + Diphosphate in the cytosol. Adenylate Cyclase (EC 4.6.1.1), encoded by SMU94_RS07350 or SMU94_RS07350. Rhea 15392; KEGG R00089; MetaNetX MNXR95444.
- ADPribose + Water → AMP + 2 proton + alpha-D-Ribose 5-phosphate in the cytosol. ADPribose Diphosphatase (EC 3.6.1.13), encoded by SMU94_RS00965 or SMU94_RS04165 or I6L88_RS01585 or WP_002263556.1. MetaNetX MNXR95480.
- L-aspartate + GTP + IMP → N6-(1,2-Dicarboxyethyl)-AMP + GDP + 2 proton + hydrogenphosphate in the cytosol. Adenylosuccinate Synthase (EC 6.3.4.4), encoded by 857111.3.990.peg. Rhea 15756; KEGG R01135; MetaNetX MNXR95495.
- Water + adenosine 3,5-bismonophosphate(4-) → AMP + hydrogenphosphate in the cytosol. 3, 5-Bisphosphate Nucleotidase (EC 3.1.3.7, 3.1.3.97), no gene assigned. Rhea 10043; KEGG R00188; MetaNetX MNXR96321.
- ATP + Ammonium + UTP → ADP + CTP + 2 proton + hydrogenphosphate in the cytosol. CTP Synthase (NH3) (EC 6.3.4.2), encoded by SMU94_RS01790 or (WP_002304777.1 or SMU94_RS02045). Rhea 16600; KEGG R00571; MetaNetX MNXR96944.
- AMP + CTP ⇌ ADP + CDP in the cytosol. adenylate kinase (CTP), encoded by 857111.3.687_17.peg.
- ATP + CMP ⇌ ADP + CDP in the cytosol. Cytidylate Kinase (CMP) (EC 2.7.4.14, 2.7.4.25), encoded by SMU94_RS04075 or WP_019802658.1. Rhea 11603; KEGG R00512; MetaNetX MNXR97047.
- CDP + Reduced thioredoxin → dCDP + Water + Oxidized thioredoxin in the cytosol. Ribonucleoside-Diphosphate Reductase (CDP) (EC 1.17.4.1), encoded by SMU94_RS03865 and SMU94_RS01285 and SMU94_RS03880. KEGG R02024; MetaNetX MNXR104064.
- AMP + dCTP ⇌ ADP + dCDP in the cytosol. adenylate kinase (dCTP), encoded by 857111.3.687_17.peg.
- ATP + dCMP ⇌ ADP + dCDP in the cytosol. Cytidylate Kinase (dCMP) (EC 2.7.4.13, 2.7.4.14, 2.7.4.25), encoded by SMU94_RS04075 or WP_019802658.1. Rhea 25097; KEGG R01665; MetaNetX MNXR97053.
- CTP + Reduced thioredoxin → dCTP + Water + Oxidized thioredoxin in the cytosol. ribonucleoside-triphosphate reductase (CTP) (EC 1.17.4.2), encoded by SMU94_RS07010. KEGG R02022; MetaNetX MNXR104076.
- ATP + Cytidine → ADP + CMP + proton in the cytosol. ATPcytidine 5-Phosphotransferase (EC 2.7.1.213, 2.7.1.48), encoded by SMU94_RS06750 or udk. Rhea 24677; KEGG R00513; MetaNetX MNXR97041.
- Cytidine + GTP → CMP + GDP + proton in the cytosol. cytidine kinase (GTP) (EC 2.7.1.213, 2.7.1.48), encoded by SMU94_RS06750 or udk. Rhea 28165; KEGG R00517; MetaNetX MNXR97042.
- Cytidine + ITP(3-) → CMP + proton + IDP(3-) in the cytosol. ITPcytidine 5-phosphotransferase (EC 2.7.4.14), encoded by WP_019802658.1 or SMU94_RS04075. MetaNetX MNXR73711.
- Cytidine + UTP → CMP + proton + UDP in the cytosol. UTPcytidine 5-phosphotransferase (EC 2.7.1.48), encoded by SMU94_RS06750 or udk. MetaNetX MNXR73672.
- ATP + dGMP ⇌ ADP + dGDP in the cytosol. Deoxyguanylate Kinase (dGMP:ATP) (EC 2.7.4.12, 2.7.4.13, 2.7.4.8), encoded by (WP_002266356.1 or SMU94_RS08375) or (SMU94_RS08375 or WP_002266356.1). Rhea 12700; KEGG R02090; MetaNetX MNXR97320.
- AMP + dGTP ⇌ ADP + dGDP in the cytosol. adenylate kinase (dGTP), encoded by 857111.3.687_17.peg.
- ATP + Deoxyuridine → ADP + dUMP + proton in the cytosol. Deoxyuridine Kinase (ATP:Deoxyuridine) (EC 2.7.1.145, 2.7.1.21), encoded by WP_002262254.1 or SMU94_RS07170. Rhea 28209; KEGG R02099; MetaNetX MNXR97817.
- dUMP + 5,10-Methylenetetrahydrofolate → 7,8-Dihydrofolate + dTMP in the cytosol. Thymidylate Synthase (EC 2.1.1.45), encoded by 857111.3.29_20.peg. KEGG R02101; MetaNetX MNXR104889.
- ATP + dTMP → ADP + dTDP in the cytosol. DTMP Kinase (EC 2.7.4.12, 2.7.4.13, 2.7.4.9), encoded by SMU94_RS05260 or tmk. Rhea 13520; KEGG R02094; MetaNetX MNXR97804.
- ATP + dUMP ⇌ ADP + dUDP in the cytosol. ATP:dUMP Phosphotransferase (EC 3.2.1.18), encoded by (WP_002266356.1 or SMU94_RS08375) or tmk. MetaNetX MNXR70065.
- AMP + dUTP ⇌ ADP + dUDP in the cytosol. adenylate kinase (dUTP), encoded by 857111.3.687_17.peg.
- Deoxyuridine + hydrogenphosphate ⇌ 2-Deoxy-D-ribose 1-phosphate + uracil in the cytosol. Deoxyuridine Phosphorylase (EC 2.4.2.1, 2.4.2.2, 2.4.2.3, 2.4.2.4), encoded by (SMU94_RS00700 or SMU94_RS00710) or (WP_002294807.1 or SMU94_RS06275) or (WP_032528412.1 or WP_002265629.1 or WP_002275683.1). Rhea 22827; KEGG R02484; MetaNetX MNXR97818.
- Water + IMP + Nicotinamide adenine dinucleotide → proton + Nicotinamide adenine dinucleotide - reduced + Xanthosine 5-phosphate in the cytosol. IMP Dehydrogenase (EC 1.1.1.205), encoded by 857111.3.407_19.peg. Rhea 11711; KEGG R01130; MetaNetX MNXR100830.
- ATP + L-glutamine + Water + Xanthosine 5-phosphate → AMP + L-glutamate + GMP + 2 proton + Diphosphate in the cytosol. GMP Synthase (EC 6.3.5.2), encoded by 857111.3.85_17.peg. Rhea 11683; KEGG R01231; MetaNetX MNXR100384.
- ATP + GMP ⇌ ADP + GDP in the cytosol. Guanylate Kinase (GMP:ATP) (EC 2.7.4.8), encoded by (WP_002266356.1 or SMU94_RS08375) or (WP_002266356.1 or SMU94_RS08375). Rhea 20783; KEGG R00332; MetaNetX MNXR100144.
- dATP + GMP ⇌ dADP + GDP in the cytosol. guanylate kinase (GMPdATP) (EC 2.7.4.8), encoded by WP_002266356.1 or SMU94_RS08375. MetaNetX MNXR69139.
- AMP + dATP ⇌ ADP + dADP in the cytosol. adenylate kinase (dATP), encoded by 857111.3.687_17.peg.
- ATP + dAMP(2-) ⇌ ADP + dADP in the cytosol. ATP:AMP Phosphotransferase Ec:2.7.4.11, encoded by I6L88_RS07980 or SMU94_RS05910. MetaNetX MNXR68634.
- GMP + Water → Guanosine + hydrogenphosphate in the cytosol. 5-Nucleotidase (GMP) (EC 3.1.3.5), encoded by SMU94_RS03390. Rhea 27717; KEGG R01227; MetaNetX MNXR100381.
- Guanosine + Water + proton ⇌ Ammonium + xanthosine in the cytosol. Guanosine Aminohydrolase (EC 3.5.4.15), encoded by WP_002304616.1 or SMU94_RS03270. KEGG R02145; MetaNetX MNXR105466.
- hydrogenphosphate + xanthosine ⇌ alpha-D-Ribose 1-phosphate + Xanthine in the cytosol. Purine-Nucleoside Phosphorylase (Xanthosine) (EC 2.4.2.-, 2.4.2.1), encoded by (SMU94_RS00710 or SMU94_RS00700) or (WP_002275683.1 or WP_032528412.1 or WP_002265629.1). Rhea 27641; KEGG R02297; MetaNetX MNXR103349.
- Adenosine + hydrogenphosphate ⇌ Adenine + alpha-D-Ribose 1-phosphate in the cytosol. Purine-Nucleoside Phosphorylase (Adenosine) (EC 2.4.2.1), encoded by (SMU94_RS00710 or SMU94_RS00700) or (WP_032528412.1 or WP_002265629.1 or WP_002275683.1). Rhea 27645; KEGG R01561; MetaNetX MNXR103343.
- Water + Xanthosine 5-phosphate → hydrogenphosphate + xanthosine in the cytosol. 5-Nucleotidase (XMP) (EC 3.1.3.5), encoded by SMU94_RS03390. Rhea 28533; KEGG R02719; MetaNetX MNXR102029.
- Water + Inosine → Hypoxanthine + D-ribose in the cytosol. Inosine hydrolase (EC 3.2.2.8), encoded by WP_002270479.1. MetaNetX MNXR69281.
- ATP + Nucleoside phosphate ⇌ ADP + Nucleoside diphosphate in the cytosol. ATP:nucleoside-phosphate phosphotransferase, encoded by WP_002266356.1 or SMU94_RS08375.
- dAMP(2-) + Water → 2-deoxyadenosine + hydrogenphosphate in the cytosol. 5-Nucleotidase (dAMP) (EC 3.1.3.5, 3.1.3.89), encoded by SMU94_RS03390. Rhea 29374; KEGG R02088; MetaNetX MNXR102036.
- 2-deoxyadenosine + Water + proton → Deoxyinosine + Ammonium in the cytosol. Deoxyadenosine Deaminase (EC 3.5.4.4), encoded by WP_002267283.1 or SMU94_RS03465. Rhea 28193; KEGG R02556; MetaNetX MNXR97076.
- AMP + Water → Adenosine + hydrogenphosphate in the cytosol. 5-Nucleotidase (AMP) (EC 3.1.3.5), encoded by SMU94_RS03390. Rhea 29378; KEGG R00183; MetaNetX MNXR102037.
- Adenosine + ATP → ADP + AMP + proton in the cytosol. Adenosine Kinase (EC 2.7.1.20, 2.7.1.74), encoded by WP_032531411.1 or SMU94_RS03595. Rhea 20827; KEGG R00185; MetaNetX MNXR95456.
- dGMP + Water → Deoxyguanosine + hydrogenphosphate in the cytosol. 5-Nucleotidase (dGMP) (EC 3.1.3.5, 3.1.3.89), encoded by SMU94_RS03390. Rhea 29382; KEGG R01968; MetaNetX MNXR102038.
- ADP + Reduced thioredoxin → dADP + Water + Oxidized thioredoxin in the cytosol. Ribonucleoside-Diphosphate Reductase (ADP) (EC 1.17.4.1), encoded by SMU94_RS01285 and SMU94_RS03880 and SMU94_RS03865. KEGG R02017; MetaNetX MNXR104060.
- GDP + Reduced thioredoxin → dGDP + Water + Oxidized thioredoxin in the cytosol. Ribonucleoside-Diphosphate Reductase (GDP) (EC 1.17.4.1), encoded by SMU94_RS03880 and SMU94_RS01285 and SMU94_RS03865. KEGG R02019; MetaNetX MNXR104062.
- Reduced thioredoxin + UDP → dUDP + Water + Oxidized thioredoxin in the cytosol. Ribonucleoside-Diphosphate Reductase (UDP) (EC 1.17.4.1), encoded by SMU94_RS01285 and SMU94_RS03880 and SMU94_RS03865. KEGG R02018; MetaNetX MNXR104066.
- ATP + Reduced thioredoxin → dATP + Water + Oxidized thioredoxin in the cytosol. ribonucleoside-triphosphate reductase (ATP) (EC 1.17.4.2), encoded by SMU94_RS07010. KEGG R02014; MetaNetX MNXR104070.
- GTP + Reduced thioredoxin → dGTP + Water + Oxidized thioredoxin in the cytosol. ribonucleoside-triphosphate reductase (GTP) (EC 1.17.4.2), encoded by SMU94_RS07010. KEGG R02020; MetaNetX MNXR104073.
- dGTP + Water → Deoxyguanosine + triphosphate(5-) in the cytosol. Nucleoside triphosphate tripolyhydrolase (EC 3.1.5.1), encoded by SMU94_RS03960. MetaNetX MNXR69563.
- AMP + triphosphate(5-) ⇌ ADP + Diphosphate in the cytosol. adenylate kinase (Inorganic triphosphate) (EC 2.7.4.3), encoded by I6L88_RS07980 or SMU94_RS05910. MetaNetX MNXR480.
- Reduced thioredoxin + UTP → dUTP + Water + Oxidized thioredoxin in the cytosol. ribonucleoside-triphosphate reductase (UTP) (EC 1.17.4.2), encoded by SMU94_RS07010. KEGG R02023; MetaNetX MNXR104079.
- ATP + Thymidine → ADP + dTMP + proton in the cytosol. Thymidine Kinase (ATP:Thymidine) (EC 2.7.1.145, 2.7.1.21), encoded by WP_002262254.1 or SMU94_RS07170. KEGG R01567; MetaNetX MNXR104885.
- ATP + UMP ⇌ ADP + UDP in the cytosol. UMP Kinase (EC 2.7.4.14, 2.7.4.22, 2.7.4.4), encoded by (SMU94_RS05910 or I6L88_RS07980) or (SMU94_RS08375 or WP_002266356.1). KEGG R00158; MetaNetX MNXR105118.
- AMP + UTP ⇌ ADP + UDP in the cytosol. Uridine triphosphate:AMP phosphotransferase (EC 2.7.4.10), encoded by 857111.3.687_17.peg. MetaNetX MNXR73615.